Deinococcus_radiodurans_R1_SEED_model (yw595/SEED): pyrimidine conversions
Organism: Deinococcus radiodurans R1 = ATCC 13939 = DSM 20539
31 reactions and 17 genes.

reaction | equation | compartment | EC | gene rule | PMID
rxn00364: ATP:CMP phosphotransferase | ATP + CMP ⇌ ADP + CDP | cytosol | 2.7.4.14, 2.7.4.25 | peg.2722 | -
rxn00409: ATP:nucleoside-diphosphate phosphatransferase | ATP + CDP ⇌ ADP + CTP | cytosol | 2.7.4.6 | peg.2678 | -
rxn00410: UTP:ammonia ligase(ADP-forming) | ATP + NH3 + UTP ⇌ ADP + Phosphate + CTP + 2 H+ | cytosol | 6.3.4.2 | peg.1755 | -
rxn02522: 2',3'-Cyclic UMP 3'-nucleotidohydrolase | H2O + 2',3'-Cyclic UMP → 3'-UMP | cytosol | 3.1.4.16 | peg.1918 | -
rxn01218: 2'-Deoxycytidine 5'-monophosphate phosphohydrolase | H2O + dCMP → Phosphate + H+ + Deoxycytidine | cytosol | 3.1.3.5 | (peg.2832) or (peg.687) | -
rxn01800: Deoxycytidine aminohydrolase | H2O + H+ + Deoxycytidine → NH3 + Deoxyuridine | cytosol | 3.5.4.5 | peg.2359 | -
rxn01518: ATP:deoxyuridine 5'-phosphotransferase | ATP + Deoxyuridine ⇌ ADP + dUMP | cytosol | 2.7.1.21 | peg.2166 | -
rxn01520: 5,10-Methylenetetrahydrofolate:dUMP C-methyltransferase | 5-10-Methylenetetrahydrofolate + dUMP → dTMP + Dihydrofolate | cytosol | 2.1.1.45 | peg.2808 | -
rxn01513: ATP:dTMP phosphotransferase | ATP + dTMP ⇌ ADP + dTDP | cytosol | 2.7.4.9 | (peg.1027) or (peg.296) | -
rxn01512: ATP:nucleoside-diphosphate phosphatransferase | ATP + dTDP ⇌ ADP + TTP | cytosol | 2.7.4.6 | peg.2678 | -
rxn01143: ATP:thymidine 5'-phosphotransferase | ATP + Thymidine ⇌ ADP + dTMP | cytosol | 2.7.1.21 | peg.2166 | -
rxn01145: Thymidylate 5'-phosphohydrolase | H2O + dTMP → Phosphate + H+ + Thymidine | cytosol | 3.1.3.5 | (peg.2832) or (peg.687) | -
rxn05289: TRDR | NADPH + H+ + trdox ⇌ NADP + trdrd | cytosol | 1.8.1.9 | (peg.2164) or (peg.2801) or (peg.594) | -
rxn01219: ATP:CMP phosphotransferase | ATP + dCMP ⇌ ADP + dCDP | cytosol | 2.7.4.14, 2.7.4.25 | peg.2722 | -
rxn01673: ATP:nucleoside-diphosphate phosphatransferase | ATP + dCDP ⇌ ADP + dCTP | cytosol | 2.7.4.6 | peg.2678 | -
rxn01678: ATP:nucleoside-diphosphate phosphatransferase | ATP + dUDP ⇌ ADP + dUTP | cytosol | 2.7.4.6 | peg.2678 | -
rxn00711: UMP:pyrophosphate phosphoribosyltransferase | Uracil + PRPP → PPi + UMP | cytosol | 2.4.2.9 | peg.1293 | -
rxn00708: Uridine 5'-monophosphate phosphohydrolase | H2O + UMP → Phosphate + H+ + Uridine | cytosol | 3.1.3.5 | (peg.2832) or (peg.687) | -
rxn00709: ATP:uridine 5'-phosphotransferase | ATP + Uridine ⇌ ADP + UMP | cytosol | 2.7.1.48 | peg.342 | -
rxn00715: ITP:uridine 5'-phosphotransferase | ITP + Uridine ⇌ IDP + UMP | cytosol | 2.7.1.48 | peg.342 | -
rxn00515: ATP:nucleoside-diphosphate phosphatransferase | ATP + IDP ⇌ ADP + ITP | cytosol | 2.7.4.6 | peg.2678 | -
rxn00713: GTP:uridine 5'-phosphotransferase | GTP + Uridine ⇌ GDP + UMP | cytosol | 2.7.1.48 | peg.342 | -
rxn02762: 2',3'-Cyclic CMP 3'-nucleotidohydrolase | H2O + 2',3'-Cyclic CMP → 3'-CMP | cytosol | 3.1.4.16 | peg.1918 | -
rxn00117: ATP:nucleoside-diphosphate phosphatransferase | ATP + UDP ⇌ ADP + UTP | cytosol | 2.7.4.6 | peg.2678 | -
rxn00368: UTP:cytidine 5'-phosphotransferase | UTP + Cytidine ⇌ UDP + CMP | cytosol | 2.7.1.48 | peg.342 | -
rxn00412: UTP:ammonia ligase(ADP-forming) | H2O + ATP + L-Glutamine + UTP → ADP + Phosphate + L-Glutamate + CTP + 2 H+ | cytosol | 6.3.4.2 | peg.1755 | -
rxn00363: Cytidine-5'-monophosphate phosphohydrolase | H2O + CMP → Phosphate + H+ + Cytidine | cytosol | 3.1.3.5 | (peg.2832) or (peg.687) | -
rxn01648: Cytidine:orthophosphate alpha-D-ribosyltransferase | Phosphate + H+ + Cytidine ⇌ Cytosine + Ribose 1-phosphate | cytosol | 2.4.2.2 | peg.625 | -
rxn00369: GTP:cytidine 5'-phosphotransferase | GTP + Cytidine ⇌ GDP + CMP | cytosol | 2.7.1.48 | peg.342 | -
rxn01368: Cytidine aminohydrolase | H2O + H+ + Cytidine → NH3 + Uridine | cytosol | 3.5.4.5 | peg.2359 | -
rxn00365: ATP:cytidine 5'-phosphotransferase | ATP + Cytidine ⇌ ADP + CMP | cytosol | 2.7.1.48 | peg.342 | -